Purine catabolism in Escherichia coli O104 H4 str H112180283
Subsystem of AGORA2 Escherichia coli O104 H4 str H112180283, a genome-scale metabolic model of Escherichia coli O104 H4 str H112180283, version 2.01. It holds 15 reactions and 17 genes.

- 5-amino-1-(5-phospho-D-ribosyl)imidazole-4-carboxylate + H+ → 5-amino-1-(5-phospho-D-ribosyl)imidazole + CO2 in the cytosol. 5aizc decarboxylase (EC 4.1.1.21), encoded by (Escherichia_coli_O104_H4_str_H112180283__.RAST.CDS.4993 and Escherichia_coli_O104_H4_str_H112180283__.RAST.CDS.4992) or Escherichia_coli_O104_H4_str_H112180283__.RAST.CDS.4992 or Escherichia_coli_O104_H4_str_H112180283__.RAST.CDS.4993.
- Adenosine + H2O + H+ → Inosine + Ammonium in the cytosol. Adenosine Deaminase (EC 3.5.4.4), encoded by Escherichia_coli_O104_H4_str_H112180283__.RAST.CDS.3416.
- Inosine + phosphate ⇌ Hypoxanthine + alpha-D-Ribose 1-phosphate in the cytosol. Purine-Nucleoside Phosphorylase (Inosine) (EC 2.4.2.1, 2.4.2.15), encoded by Escherichia_coli_O104_H4_str_H112180283__.RAST.CDS.5635 or Escherichia_coli_O104_H4_str_H112180283__.RAST.CDS.2314.
- Deoxyinosine + phosphate ⇌ 2-Deoxy-D-ribose 1-phosphate + Hypoxanthine in the cytosol. Purine-Nucleoside Phosphorylase (Deoxyinosine) (EC 2.4.2.1, 2.4.2.4), encoded by Escherichia_coli_O104_H4_str_H112180283__.RAST.CDS.5635 or Escherichia_coli_O104_H4_str_H112180283__.RAST.CDS.2314.
- 2-deoxyadenosine + phosphate ⇌ 2-Deoxy-D-ribose 1-phosphate + Adenine in the cytosol. Purine-Nucleoside Phosphorylase (Deoxyadenosine) (EC 2.4.2.1), encoded by Escherichia_coli_O104_H4_str_H112180283__.RAST.CDS.5635 or Escherichia_coli_O104_H4_str_H112180283__.RAST.CDS.2314.
- Deoxyguanosine + phosphate ⇌ 2-Deoxy-D-ribose 1-phosphate + Guanine in the cytosol. Purine-Nucleoside Phosphorylase (Deoxyguanosine) (EC 2.4.2.1, 2.4.2.4), encoded by Escherichia_coli_O104_H4_str_H112180283__.RAST.CDS.5635 or Escherichia_coli_O104_H4_str_H112180283__.RAST.CDS.2314.
- Guanine + H2O + H+ → Ammonium + Xanthine in the cytosol. Guanine Deaminase (EC 3.5.4.3), encoded by Escherichia_coli_O104_H4_str_H112180283__.RAST.CDS.1854.
- Diphosphate + Xanthosine 5-phosphate ⇌ 5-Phospho-alpha-D-ribose 1-diphosphate + Xanthine in the cytosol. Xanthine phosphoribosyltransferase, reversible (EC 2.4.2.22, 2.4.2.8), encoded by Escherichia_coli_O104_H4_str_H112180283__.RAST.CDS.5499 or Escherichia_coli_O104_H4_str_H112180283__.RAST.CDS.5260.
- H2O + NAD+ + Xanthine → H+ + NADH + Urate in the cytosol. Xanthine:NAD+ Oxidoreductase (EC 1.17.1.4), encoded by Escherichia_coli_O104_H4_str_H112180283__.RAST.CDS.5309 or (Escherichia_coli_O104_H4_str_H112180283__.RAST.CDS.1833 and Escherichia_coli_O104_H4_str_H112180283__.RAST.CDS.1834 and Escherichia_coli_O104_H4_str_H112180283__.RAST.CDS.1832).
- Guanosine + phosphate ⇌ Guanine + alpha-D-Ribose 1-phosphate in the cytosol. Purine-Nucleoside Phosphorylase (Guanosine) (EC 2.4.2.1, 2.4.2.15), encoded by Escherichia_coli_O104_H4_str_H112180283__.RAST.CDS.5635 or Escherichia_coli_O104_H4_str_H112180283__.RAST.CDS.2314.
- Adenosine + H2O → Adenine + D-ribose in the cytosol. adenosine hydrolase (EC 3.2.2.8), encoded by Escherichia_coli_O104_H4_str_H112180283__.RAST.CDS.2600 or Escherichia_coli_O104_H4_str_H112180283__.RAST.CDS.5602.
- Allantoin + H2O → allantoate + H+ in the cytosol. allantoinase (EC 3.5.2.5), encoded by Escherichia_coli_O104_H4_str_H112180283__.RAST.CDS.5031.
- H2O + IMP → Inosine + phosphate in the cytosol. 5-Nucleotidase (IMP) (EC 3.1.3.5, 3.1.3.99), encoded by Escherichia_coli_O104_H4_str_H112180283__.RAST.CDS.5142.
- NAD+ + (-)-Ureidoglycolate → H+ + NADH + Oxalureate in the cytosol. ureidoglycolate dehydrogenase (EC 1.1.1.154), encoded by Escherichia_coli_O104_H4_str_H112180283__.RAST.CDS.5037.
- NADP+ + (-)-Ureidoglycolate ⇌ H+ + NADPH + Oxalureate in the cytosol. (S)-urdglyc[c]:nad[c]P+ oxidoreductase (EC 1.1.1.154), encoded by Escherichia_coli_O104_H4_str_H112180283__.RAST.CDS.5037.